1496.2746.PATRIC.KEGGprot.bhi (csbl/cdifficile_diet_interactions): Toluene degradation
Organism: an organism or community that the file does not name
7 reactions and 4 genes.
The model file names no subsystems; reactions are grouped by the subsystem or pathway that their identifiers have in BiGG, VMH, KEGG or MetaCyc, so a group may be only a fragment of its pathway.
Identifiers like pla:Plav_2252 are KEGG genes, often of other species, which seem to stand in for this genome's matching genes.

reaction | equation | compartment | EC | gene rule | PMID
rxn16084_c: Dienelactone Hydrolase | 2-Chloro-5-methyl-cis-dienelactone + H2O <=> 2-Chloro-5-methylmaleylacetate + H+ | cytosol | 3.1.1.45 | pla:Plav_2252 or mgy:MGMSRv2__3679 | -
rxn16082_c: Dienelactone Hydrolase | 3-Chloro-2-methylmaleylacetate + H+ => 3-Chloro-2-methyldienelactone + H2O | cytosol | 3.1.1.45 | pla:Plav_2252 or mgy:MGMSRv2__3679 | -
rxn03612_c: 4-Methylmuconolactone lyase (decyclizing) | 4-Methylmuconolactone => H+ + 3-Methyl-cis,cis-muconate | cytosol | 5.5.1.1, 5.5.1.7 | pdx:Psed_0821 | -
rxn16091_c: muconate cycloisomerase | 3-Methyl-cis,cis-muconate + H+ <=> 3-Methylmuconolactone | cytosol | 5.5.1.1 | pdx:Psed_0821 | -
rxn02540_c: Toluene,NADPH:oxogen oxidoreductase (2-hydroxylating) | Toluol + NADPH + O2 + H+ => o-Cresol + H2O + NADP | cytosol | 1.14.13.7 | marj:MARI_05380 | -
rxn02577_c: o-Cresol,NADPH:oxogen oxidoreductase (2-hydroxylating) | NADPH + O2 + H+ + o-Cresol => 3-Methylcatechol + H2O + NADP | cytosol | 1.14.13.7 | marj:MARI_05380 | -
rxn00958_c: 4-Hydroxybenzaldehyde:NADP+ oxidoreductase | H2O + NADP + p-Hydroxybenzaldehyde <=> NADPH + 2 H+ + 4-Hydroxybenzoate | cytosol | 1.2.1.7 | - | -